312175.13 (emmamglass/PATHGENN): Peptidoglycan biosynthesis
Organism: Leptospira interrogans serovar Bataviae
6 reactions and 11 genes.
The model file names no subsystems; reactions are grouped by the subsystem or pathway that their identifiers have in BiGG, VMH, KEGG or MetaCyc, so a group may be only a fragment of its pathway.
Gene identifiers with a prefix, such as lil:LA_2511, appear to be sequence matches in KEGG and can belong to other species.

1. Undecaprenyl-diphosphate phosphohydrolase (rxn03901_c), EC 3.6.1.27
   Bactoprenyl diphosphate + H2O => Undecaprenylphosphate + Phosphate + 2 H+  (cytosol)
   Genes: lil:LA_2511 or psed:DM292_00360 or ceb:B0D95_03505

2. Udpmurac(Oyl-L-Ala-D-Gamma-Glu-L-Lys-D-Ala-D-Ala):Undecaprenyl-Phosphate Phospho-N-Acetylmuramoyl-Pentapeptide-Transferase (rxn03903_c), EC 2.7.8.13
   UDPMurAc(oyl-L-Ala-D-gamma-Glu-L-Lys-D-Ala-D-Ala) + Undecaprenylphosphate <=> MurAc(oyl-L-Ala-D-gamma-Glu-L-Lys-D-Ala-D-Ala)-diphospho- undecaprenol + UMP  (cytosol)
   Genes: lic:LIC_11866

3. Udp-N-Acetylmuramoyl-L-Alanyl-Gamma-D-Glutamyl-Meso-2,6-Diaminopimeloyl-D-Alanyl-D-Alanine:Undecaprenyl-Phosphate Phospho-N-Acetylmuramoyl-Pentapeptide-Transferase (rxn03904_c), EC 2.7.8.13
   Undecaprenylphosphate + UDP-N-acetylmuramoyl-L-alanyl-D-glutamyl-6-carboxy-L-lysyl-D-alanyl- D-alanine <=> UMP + Undecaprenyl-diphospho-N-acetylmuramoyl-L-alanyl-D-glutamyl-meso-2-6-diaminopimeloyl-D-alanyl-D-alanine  (cytosol)
   Genes: lic:LIC_11866

4. Udp-N-Acetyl-D-Glucosamine:Undecaprenyl-Diphospho-N-Acetylmuramoyl-L-Alanyl-Gamma-D-Glutamyl-Meso-2,6-Diaminopimeloyl-D-Alanyl-D-Alanine 4-Beta-N-Acetylglucosaminlytransferase (rxn03408_c), EC 2.4.1.227
   Undecaprenyl-diphospho-N-acetylmuramoyl-L-alanyl-D-glutamyl-meso-2-6-diaminopimeloyl-D-alanyl-D-alanine + UDP-N-acetylglucosamine <=> Undecaprenyl-diphospho-N-acetylmuramoyl--N-acetylglucosamine-L-ala-D-glu-meso-2-6-diaminopimeloyl-D-ala-D-ala + UDP  (cytosol)
   Genes: lil:LA_2050 or lxy:O159_16300

5. Udp-N-Acetyl-D-Glucosamine:N-Acetyl-Alpha-D-Muramyl(Oyl-L-Ala-Gamma-D-Glu-L-Lys-D-Ala-D-Ala)-Diphosphoundecaprenol 4-Beta-N-Acetylglucosaminlytransferase (rxn03933_c), EC 2.4.1.227
   MurAc(oyl-L-Ala-D-gamma-Glu-L-Lys-D-Ala-D-Ala)-diphospho- undecaprenol + UDP-N-acetylglucosamine <=> Undecaprenyl-diphospho-N-acetylmuramoyl-(N-acetylglucosamine)-L-alanyl-gamma-D-glutamyl-L-lysyl-D-alanyl-D-alanine + UDP  (cytosol)
   Genes: lil:LA_2050 or lxy:O159_16300

6. Udp-N-Acetylmuramoyl-L-Alanyl-D-Glutamyl-L-Lysine:Alanyl-D-Alanine Ligase (Adp-Forming) (rxn03140_c), EC 6.3.2.10
   UDP-N-acetylmuramoyl-L-alanyl-D-glutamyl-L-lysine + ATP + Ala-Ala <=> UDP-N-acetylmuramoyl-L-alanyl-D-glutamyl-L-lysyl-D-alanyl-D-alanine + ADP + Phosphate + H+  (cytosol)
   Genes: slac:SKTS_14590 or lil:LA_1464 or dsf:UWK_01734 or net:Neut_0908 or hmo:HM1_1592

Genes: lil:LA_2511, psed:DM292_00360, ceb:B0D95_03505, slac:SKTS_14590, lil:LA_1464, dsf:UWK_01734, net:Neut_0908, hmo:HM1_1592, lil:LA_2050, lxy:O159_16300, lic:LIC_11866